Cardiolipin Biosynthesis CL(i-13:0/a-21:0/i-24:0/i-19:0) (SMP0056555, PW057473)

Organism: Homo sapiens
Category: Disease

Description:
Cardiolipin (CL) is an important component of the inner mitochondrial membrane where it constitutes about 20% of the total lipid composition. It is essential for the optimal function of numerous enzymes that are involved in mitochondrial energy metabolism. (Wikipedia) Cardiolipin biosynthesis occurs mainly in the mitochondria, but there also exists an alternative synthesis route for CDP-diacylglycerol that takes place in the endoplasmic reticulum. This second route may supplement this pathway. All membrane-localized enzymes are coloured dark green in the image. First, dihydroxyacetone phosphate (or glycerone phosphate) from glycolysis is used by the cytosolic enzyme glycerol-3-phosphate dehydrogenase [NAD(+)] to synthesize sn-glycerol 3-phosphate. Second, the mitochondrial outer membrane enzyme glycerol-3-phosphate acyltransferase esterifies an acyl-group to the sn-1 position of sn-glycerol 3-phosphate to form 1-acyl-sn-glycerol 3-phosphate (lysophosphatidic acid or LPA). Third, the enzyme 1-acyl-sn-glycerol-3-phosphate acyltransferase converts LPA into phosphatidic acid (PA or 1,2-diacyl-sn-glycerol 3-phosphate) by esterifying an acyl-group to the sn-2 position of the glycerol backbone. PA is then transferred to the inner mitochondrial membrane to continue cardiolipin synthesis. Fourth, magnesium-dependent phosphatidate cytidylyltransferase catalyzes the conversion of PA into CDP-diacylglycerol. Fifth, CDP-diacylglycerol--glycerol-3-phosphate 3-phosphatidyltransferase synthesizes phosphatidylglycerophosphate (PGP). Sixth, phosphatidylglycerophosphatase and protein-tyrosine phosphatase dephosphorylates PGP to form phosphatidylglycerol (PG). Last, cardiolipin synthase catalyzes the synthesis of cardiolipin by transferring a phosphatidyl group from a second CDP-diacylglycerol to PG. It requires a divalent metal cation cofactor. Newly synthesized cardiolipins undergo remodeling, a process carried out by the enzyme tafazzin. A mutated tafazzin gene disrupts this post-synthetic remodeling and causes Barth syndrome (BTHS), an X-linked human disease (PMID: 16973164). BTHS patients seem to lack acyl specificity and consequently, many potential cardiolipin species can exist (PMID: 16226238).

Steps:
1. NADH + Dihydroxyacetone phosphate + Hydrogen Ion => NAD + Glycerol 3-phosphate; catalyst: Glycerol-3-phosphate dehydrogenase [NAD(+)], cytoplasmic (GPD1)
2. Isotridecanoyl-CoA + Glycerol 3-phosphate => Coenzyme A + LPA(i-13:0/0:0); catalyst: Glycerol-3-phosphate acyltransferase 1, mitochondrial (GPAM)
3. LPA(i-13:0/0:0) + Anteisoheneicosanoyl-CoA => Coenzyme A + PA(i-13:0/a-21:0); catalyst: 1-acyl-sn-glycerol-3-phosphate acyltransferase epsilon (AGPAT5)
4. Cytidine triphosphate + PA(i-13:0/a-21:0) => Pyrophosphate + CDP-DG(i-13:0/a-21:0); catalyst: Phosphatidate cytidylyltransferase 2 (CDS2); EC 2.7.7.41
5. CDP-DG(i-13:0/a-21:0) + Glycerol 3-phosphate => Cytidine monophosphate + PGP(i-13:0/a-21:0); catalyst: CDP-diacylglycerol--glycerol-3-phosphate 3-phosphatidyltransferase, mitochondrial (PGS1); EC 2.7.8.5
6. PGP(i-13:0/a-21:0) + Water => PG(i-13:0/a-21:0) + Phosphate; catalyst: Phosphatidylglycerophosphatase and protein-tyrosine phosphatase 1 (PTPMT1)
7. CDP-DG(i-24:0/i-19:0) + PG(i-13:0/a-21:0) => Cytidine monophosphate + CL(i-13:0/a-21:0/i-24:0/i-19:0); catalyst: Cardiolipin synthase (CRLS1)

Linked pathways:
Glycolysis via Dihydroxyacetone phosphate

Proteins:
Phosphatidate cytidylyltransferase 2 (CDS2, O95674); Cardiolipin synthase (CRLS1, Q9UJA2); CDP-diacylglycerol--glycerol-3-phosphate 3-phosphatidyltransferase, mitochondrial (PGS1, Q32NB8); Glycerol-3-phosphate acyltransferase 1, mitochondrial (GPAM, Q9HCL2); Glycerol-3-phosphate dehydrogenase [NAD(+)], cytoplasmic (GPD1, P21695); Phosphatidylglycerophosphatase and protein-tyrosine phosphatase 1 (PTPMT1, Q8WUK0); 1-acyl-sn-glycerol-3-phosphate acyltransferase epsilon (AGPAT5, Q9NUQ2)

Metabolites:
Anteisoheneicosanoyl-CoA; CDP-DG(i-13:0/a-21:0); CDP-DG(i-24:0/i-19:0); CL(i-13:0/a-21:0/i-24:0/i-19:0); Coenzyme A; Cytidine monophosphate; Cytidine triphosphate; Dihydroxyacetone phosphate; Glycerol 3-phosphate; Hydrogen Ion; Isotridecanoyl-CoA; LPA(i-13:0/0:0); NAD; NADH; PA(i-13:0/a-21:0); PG(i-13:0/a-21:0); PGP(i-13:0/a-21:0); Phosphate; Pyrophosphate; Water

References:
PMID 16678169, PMID 21173190, PMID 22409430, PMID 18238778, PMID 16460752, PMID 24549054, PMID 7772607, PMID 14702039, PMID 17974005